One subsystem of miBC2022_Pumilibacter_muris_CLA_AA_M08-draft (thh32/MiMiC2), a genome-scale metabolic model of an organism or community that the file does not name: 7 reactions and 1 gene.

- H2O + L-Cysteine → Pyruvate + H+ + NH3 + H2S in the cytosol. L-Cysteine hydrogen-sulfide-lyase (deaminating; pyruvate-forming) (EC 4.4.1.13, 4.4.1.6, 4.4.1.8), encoded by NODE_1_length_542186_cov_348.989008_74991_76196.
- H2O + L-Cystine ⇌ Pyruvate + NH3 + Thiocysteine in the cytosol. L-Cystine L-Cysteine-lyase (deaminating) (EC 4.4.1.13, 4.4.1.6, 4.4.1.8), encoded by NODE_1_length_542186_cov_348.989008_74991_76196.
- H2O + Cystathionine → Pyruvate + NH3 + Homocysteine in the cytosol. Cystathionine L-homocysteine-lyase (deaminating) (EC 4.4.1.13, 4.4.1.6, 4.4.1.8), encoded by NODE_1_length_542186_cov_348.989008_74991_76196.
- H2O + Selenocystathionine → Pyruvate + NH3 + Selenohomocysteine in the cytosol. Selenocystathionine L-homocysteine-lyase (deaminating) (EC 4.4.1.13, 4.4.1.6, 4.4.1.8), encoded by NODE_1_length_542186_cov_348.989008_74991_76196.
- H+ + H2O + S-Alkyl-L-cysteine → Pyruvate + NH3 + Alkyl thiol in the cytosol. S-Alkyl-L-cysteine alkylthiol-lyase (deaminating) (EC 4.4.1.13, 4.4.1.6, 4.4.1.8), encoded by NODE_1_length_542186_cov_348.989008_74991_76196.
- H+ + H2O + S-Aryl-L-cysteine → Pyruvate + NH3 + RSH in the cytosol. RS-CH2-CH(NH3+)COO- thiol-lyase (deaminating) (EC 4.4.1.13, 4.4.1.6, 4.4.1.8), encoded by NODE_1_length_542186_cov_348.989008_74991_76196.
- H2O + (2R)-2-azaniumyl-4-{[(2R)-2-azaniumyl-2-carboxylatoethyl]sulfanyl}butanoate → Pyruvate + NH3 + Homocysteine in the cytosol. L-cystathionine L-homocysteine-lyase (deaminating; pyruvate-forming) (EC 4.4.1.13, 4.4.1.6, 4.4.1.8), encoded by NODE_1_length_542186_cov_348.989008_74991_76196.

Subsystem: glucosinolate biosynthesis from homomethionine